dipicolinate biosynthesis in an organism that the file does not name
Subsystem of halo_metacyc_kegg (Halo-GEM), a genome-scale metabolic model of an organism that the file does not name. It holds 3 reactions and 3 genes.

1. aspartokinase;aspartate kinase I;aspartate kinase II;aspartate kinase III, EC 2.7.2.4
   ATP + L-aspartate -> ADP + L-aspartyl-4-phosphate  (system)
   Genes: TD01GL000741

2. aspartate-semialdehyde dehydrogenase;aspartate semialdehyde dehydrogenase;aspartate-beta-semialdehyde dehydrogenase, EC 1.2.1.11
   L-aspartate 4-semialdehyde + NADP+ + phosphate <-> L-aspartyl-4-phosphate + NADPH + H+  (system)
   Genes: TD01GL001630

3. 4-hydroxy-tetrahydrodipicolinate synthase;dihydrodipicolinate synthase, EC 4.3.3.7
   L-aspartate 4-semialdehyde + pyruvate -> (2S,4S)-4-hydroxy-2,3,4,5-tetrahydrodipicolinate + H+ + H2O  (system)
   Genes: TD01GL003087
   Evidence: PMID 20503968

Genes: TD01GL000741, TD01GL003087, TD01GL001630